Recycling of Peptidoglycan Amino Acids|Protein degradation in an organism or community that the file does not name
Subsystem of MEintmetabat283Balanced (celawson87/reverseEcology), a genome-scale metabolic model of an organism or community that the file does not name. It holds 18 reactions and 3 genes.

- H2O + ala-L-Thr-L <=> L-Threonine + L-Alanine in the cytoplasm. aminopeptidase, encoded by kb|g.236091.CDS.365 or (kb|g.236091.CDS.718 or kb|g.236091.CDS.416).
- H2O + ala-L-glu-L <=> L-Alanine + L-Glutamate in the cytoplasm. aminopeptidase, encoded by kb|g.236091.CDS.365 or (kb|g.236091.CDS.718 or kb|g.236091.CDS.416).
- H2O + gly-glu-L <=> Glycine + L-Glutamate in the cytoplasm. aminopeptidase, encoded by kb|g.236091.CDS.365 or (kb|g.236091.CDS.718 or kb|g.236091.CDS.416).
- H2O + gly-asp-L <=> Glycine + L-Aspartate in the cytoplasm. aminopeptidase (EC 3.4.13.18), encoded by kb|g.236091.CDS.365 or (kb|g.236091.CDS.718 or kb|g.236091.CDS.416).
- H2O + Gly-Cys <=> Glycine + L-Cysteine in the cytoplasm. Gly-Cys aminopeptidase (EC 3.4.11.2), encoded by kb|g.236091.CDS.365 or (kb|g.236091.CDS.718 or kb|g.236091.CDS.416).
- H2O + gly-asn-L <=> Glycine + L-Asparagine in the cytoplasm. aminopeptidase, encoded by kb|g.236091.CDS.365 or (kb|g.236091.CDS.718 or kb|g.236091.CDS.416).
- H2O + Gly-Leu <=> Glycine + L-Leucine in the cytoplasm. Gly-Leu aminopeptidase (EC 3.4.11.2), encoded by kb|g.236091.CDS.365 or (kb|g.236091.CDS.718 or kb|g.236091.CDS.416).
- H2O + L-alanylglycine <=> Glycine + L-Alanine in the cytoplasm. aminopeptidase (EC 3.4.13.18), encoded by kb|g.236091.CDS.365 or (kb|g.236091.CDS.718 or kb|g.236091.CDS.416).
- H2O + Cys-Gly <=> Glycine + L-Cysteine in the cytoplasm. membrane alanyl aminopeptidase (EC 3.4.11.2, 3.4.11.1, 3.4.11.23, 3.4.13.3), encoded by kb|g.236091.CDS.365 or (kb|g.236091.CDS.718 or kb|g.236091.CDS.416).
- H2O + Gly-Gln <=> Glycine + L-Glutamine in the cytoplasm. aminopeptidase (EC 3.4.13.18), encoded by kb|g.236091.CDS.365 or (kb|g.236091.CDS.718 or kb|g.236091.CDS.416).
- H2O + Gly-Phe <=> Glycine + L-Phenylalanine in the cytoplasm. Gly-Phe aminopeptidase (EC 3.4.11.2), encoded by kb|g.236091.CDS.365 or (kb|g.236091.CDS.718 or kb|g.236091.CDS.416).
- H2O + Gly-Tyr <=> Glycine + L-Tyrosine in the cytoplasm. Gly-Try aminopeptidase (EC 3.4.11.2), encoded by kb|g.236091.CDS.365 or (kb|g.236091.CDS.718 or kb|g.236091.CDS.416).
- H2O + Gly-Met <=> Glycine + L-Methionine in the cytoplasm. aminopeptidase (EC 3.4.13.18), encoded by kb|g.236091.CDS.365 or (kb|g.236091.CDS.718 or kb|g.236091.CDS.416).
- H2O + Ala-Gln <=> L-Alanine + L-Glutamine in the cytoplasm. aminopeptidase (EC 3.4.13.18), encoded by kb|g.236091.CDS.365 or (kb|g.236091.CDS.718 or kb|g.236091.CDS.416).
- H2O + ala-L-asp-L <=> L-Alanine + L-Aspartate in the cytoplasm. aminopeptidase (EC 3.4.13.18), encoded by kb|g.236091.CDS.365 or (kb|g.236091.CDS.718 or kb|g.236091.CDS.416).
- H2O + Ala-His <=> L-Alanine + L-Histidine in the cytoplasm. aminopeptidase (EC 3.4.13.18), encoded by kb|g.236091.CDS.365 or (kb|g.236091.CDS.718 or kb|g.236091.CDS.416).
- H2O + gly-pro-L => Glycine + H+ + L-Proline in the cytoplasm. aminopeptidase, encoded by kb|g.236091.CDS.365 or (kb|g.236091.CDS.718 or kb|g.236091.CDS.416).
- H2O + Ala-Leu => L-Alanine + L-Leucine in the cytoplasm. aminopeptidase (EC 3.4.13.18), encoded by kb|g.236091.CDS.365 or (kb|g.236091.CDS.718 or kb|g.236091.CDS.416).

Genes: kb|g.236091.CDS.365, kb|g.236091.CDS.718, kb|g.236091.CDS.416